One subsystem of SRR9206348.asm1 (Gibbons-Lab/2021_microbiome_course_data), a genome-scale metabolic model of an organism or community that the file does not name: 7 reactions and 6 genes.
The model file names no subsystems; reactions are grouped by the subsystem or pathway that their identifiers have in BiGG, VMH, KEGG or MetaCyc, so a group may be only a fragment of its pathway.

1. Dihydrodipicolinate reductase (NADH) reversible, EC 1.3.1.26
   2,3-Dihydrodipicolinate + H+ + NADH => NAD+ + 2,3,4,5-Tetrahydrodipicolinate  (cytosol)
   Genes: k141_53_177

2. L-2,3,4,5-tetrahydrodipicolinate N2-acetyltransferase, EC 2.3.1.-, 2.3.1.89
   Acetyl-CoA + H2O + 2,3,4,5-Tetrahydrodipicolinate <=> CoA + N-Acetyl-L-2-amino-6-oxopimelate  (cytosol)
   Genes: k141_21_18 or k141_49_4

3. E N-acetyl-L,L-diaminopimelate aminotransferase, EC 2.6.1.-
   L-Glutamate + N-Acetyl-L-2-amino-6-oxopimelate <=> 2-Oxoglutarate + N6-Acetyl-LL-2,6-diaminoheptanedioate  (cytosol)
   Genes: k141_3_320

4. AACT
   Acetyl-CoA + 2-Oxoglutarate + H2O + 2 H+ <=> CoA + 2 Hydroxybutane 1 2 4 tricarboxylate C7H7O7  (cytosol)
   Genes: k141_30_25

5. HCITI
   2 Hydroxybutane 1 2 4 tricarboxylate C7H7O7 <=> Homoisocitrate C7H7O7  (cytosol)

6. HICITD
   Homoisocitrate C7H7O7 + NAD+ <=> 2 Oxoadipate + CO2 + 3 H+ + NADH  (cytosol)
   Genes: k141_30_25

7. N-acetyl-L,L-diaminopimelate deacetylase, EC 3.5.1.47
   H2O + N6-Acetyl-LL-2,6-diaminoheptanedioate <=> LL-2,6-Diaminoheptanedioate + Acetate  (cytosol)
   Genes: k141_47_48

Genes: k141_30_25, k141_3_320, k141_47_48, k141_53_177, k141_21_18, k141_49_4

Subsystem: Lysine biosynthesis